Cardiolipin Biosynthesis CL(18:0/18:1(11Z)/20:4(5Z,8Z,11Z,14Z)/18:1(9Z)) (SMP0069585, PW070598)

Organism: Mus musculus
Category: Metabolic

Summary:
Cardiolipin (CL) is an important component of the inner mitochondrial membrane where it constitutes about 20% of the total lipid composition. It is essential for the optimal function of numerous enzymes that are involved in mitochondrial energy metabolism (Wikipedia). Cardiolipin biosynthesis occurs mainly in the mitochondria, but there also exists an alternative synthesis route for CDP-diacylglycerol that takes place in the endoplasmic reticulum. This second route may supplement this pathway. All membrane-localized enzymes are coloured dark green in the image. First, dihydroxyacetone phosphate (or glycerone phosphate) from glycolysis is used by the cytosolic enzyme glycerol-3-phosphate dehydrogenase [NAD(+)] to synthesize sn-glycerol 3-phosphate. Second, the mitochondrial outer membrane enzyme glycerol-3-phosphate acyltransferase esterifies an acyl-group to the sn-1 position of sn-glycerol 3-phosphate to form 1-acyl-sn-glycerol 3-phosphate (lysophosphatidic acid or LPA). Third, the enzyme 1-acyl-sn-glycerol-3-phosphate acyltransferase converts LPA into phosphatidic acid (PA or 1,2-diacyl-sn-glycerol 3-phosphate) by esterifying an acyl-group to the sn-2 position of the glycerol backbone. PA is then transferred to the inner mitochondrial membrane to continue cardiolipin synthesis. Fourth, magnesium-dependent phosphatidate cytidylyltransferase catalyzes the conversion of PA into CDP-diacylglycerol. Fifth, CDP-diacylglycerol--glycerol-3-phosphate 3-phosphatidyltransferase synthesizes phosphatidylglycerophosphate (PGP). Sixth, phosphatidylglycerophosphatase and protein-tyrosine phosphatase dephosphorylates PGP to form phosphatidylglycerol (PG). Last, cardiolipin synthase catalyzes the synthesis of cardiolipin by transferring a phosphatidyl group from a second CDP-diacylglycerol to PG. It requires a divalent metal cation cofactor.

Steps:
1. NADH + Dihydroxyacetone phosphate + Hydrogen Ion => NAD + Glycerol 3-phosphate; enzyme: Glycerol-3-phosphate dehydrogenase [NAD(+)], cytoplasmic (Gpd1)
2. Stearoyl-CoA + Glycerol 3-phosphate => Coenzyme A + LPA(18:0/0:0); enzyme: Glycerol-3-phosphate acyltransferase 1, mitochondrial (Gpam)
3. LPA(18:0/0:0) + cis-Vaccenoyl-CoA => Coenzyme A + PA(18:0/18:1(11Z)); enzyme: 1-acyl-sn-glycerol-3-phosphate acyltransferase epsilon (Agpat5)
4. Transport: PA(18:0/18:1(11Z)) [Mitochondrial Outer Membrane] => PA(18:0/18:1(11Z)) [Mitochondrial Inner Membrane]
5. Cytidine triphosphate + PA(18:0/18:1(11Z)) => CDP-DG(18:0/18:1(11Z)) + Pyrophosphate; enzyme: Phosphatidate cytidylyltransferase 2 (Cds2); EC 2.7.7.41
6. CDP-DG(18:0/18:1(11Z)) + Glycerol 3-phosphate => Cytidine monophosphate + PGP(18:0/18:1(11Z)); enzyme: CDP-diacylglycerol--glycerol-3-phosphate 3-phosphatidyltransferase, mitochondrial (Pgs1); EC 2.7.8.5
7. Water + PGP(18:0/18:1(11Z)) => PG(18:0/18:1(11Z)) + Phosphate; enzyme: Phosphatidylglycerophosphatase and protein-tyrosine phosphatase 1 (Ptpmt1)
8. PG(18:0/18:1(11Z)) + CDP-DG(20:4(5Z,8Z,11Z,14Z)/18:1(9Z)) => CL(18:0/18:1(11Z)/20:4(5Z,8Z,11Z,14Z)/18:1(9Z)) + Cytidine monophosphate; enzyme: Cardiolipin synthase (CMP-forming) (Crls1)

Linked pathways:
Glycolysis via Dihydroxyacetone phosphate

Proteins:
Glycerol-3-phosphate acyltransferase 1, mitochondrial (Gpam, Q61586); Phosphatidylglycerophosphatase and protein-tyrosine phosphatase 1 (Ptpmt1, Q66GT5); CDP-diacylglycerol--glycerol-3-phosphate 3-phosphatidyltransferase, mitochondrial (Pgs1, Q8BHF7); Phosphatidate cytidylyltransferase 2 (Cds2, Q99L43); 1-acyl-sn-glycerol-3-phosphate acyltransferase epsilon (Agpat5, Q9D1E8); Cardiolipin synthase (CMP-forming) (Crls1, Q80ZM8); Glycerol-3-phosphate dehydrogenase [NAD(+)], cytoplasmic (Gpd1, P13707)

Metabolites:
CDP-DG(18:0/18:1(11Z)); CDP-DG(20:4(5Z,8Z,11Z,14Z)/18:1(9Z)); CL(18:0/18:1(11Z)/20:4(5Z,8Z,11Z,14Z)/18:1(9Z)); Coenzyme A; Cytidine monophosphate; Cytidine triphosphate; Dihydroxyacetone phosphate; Glycerol 3-phosphate; Hydrogen Ion; LPA(18:0/0:0); NAD; NADH; PA(18:0/18:1(11Z)); PG(18:0/18:1(11Z)); PGP(18:0/18:1(11Z)); Phosphate; Pyrophosphate; Stearoyl-CoA; Water; cis-Vaccenoyl-CoA